One subsystem of v1 (niazchebuet/mazie_CH), a genome-scale metabolic model of Zea mays: 9 reactions and 7 genes.
The model file names no subsystems; reactions are grouped by the subsystem or pathway that their identifiers have in BiGG, VMH, KEGG or MetaCyc, so a group may be only a fragment of its pathway.

- ATP + Ammonia + Undecaprenyl-Diphospho-N-Acetylmuramoyl-(N-Acetylglucosamine)-L-Alanyl-Gamma-D-Glutamyl-L-Lysyl-D-Alanyl-D-Alanine -> ADP + Orthophosphate + Undecaprenyl-Diphospho-N-Acetylmuramoyl-(N-Acetylglucosamine)-L-Alanyl-D-Isoglutaminyl-L-Lysyl-D-Alanyl-D-Alanine in the  Bundle sheath cytosol. Undecaprenyl-diphospho-N-acetylmuramoyl-(N-acetylglucosamine)-L-alanyl-gamma-D-glutamyl-L-lysyl-D-alanyl-D-alanine ammonia ligase (ADP-forming), encoded by LOC542400 [GRMZM2G024104] or GRMZM2G386046 or LOC542400 [GRMZM2G024104] or LOC542520 [GRMZM2G050514] or GRMZM2G386046 or LOC542520 [GRMZM2G050514].
- ATP + Ammonia + Undecaprenyl-Diphospho-N-Acetylmuramoyl-(N-Acetylglucosamine)-L-Alanyl-Gamma-D-Glutamyl-L-Lysyl-D-Alanyl-D-Alanine -> ADP + Orthophosphate + Undecaprenyl-Diphospho-N-Acetylmuramoyl-(N-Acetylglucosamine)-L-Alanyl-D-Isoglutaminyl-L-Lysyl-D-Alanyl-D-Alanine in the  Mesophyll cytosol. Undecaprenyl-diphospho-N-acetylmuramoyl-(N-acetylglucosamine)-L-alanyl-gamma-D-glutamyl-L-lysyl-D-alanyl-D-alanine ammonia ligase (ADP-forming), encoded by LOC542400 [GRMZM2G024104] or GRMZM2G386046 or LOC542400 [GRMZM2G024104] or LOC542520 [GRMZM2G050514] or GRMZM2G386046 or LOC542520 [GRMZM2G050514].
- Di-Trans,Poly-Cis-Undecaprenyl Phosphate + UDPmurac(Oyl-L-Ala-D-Gamma-Glu-L-Lys-D-Ala-D-Ala) <-> UMP + Murac(Oyl-L-Ala-D-Gamma-Glu-L-Lys-D-Ala-D-Ala)-Diphospho-Undecaprenol in the  Bundle sheath cytosol. UDPMurAc(oyl-L-Ala-D-gamma-Glu-L-Lys-D-Ala-D-Ala) undecaprenyl-phosphate phospho-N-acetylmuramoyl-pentapeptide-transferase, encoded by LOC100281216 [GRMZM5G827205] or LOC100272783 [GRMZM2G093278] or LOC100281216 [GRMZM5G827205] or LOC100274497 [GRMZM2G137707] or LOC100272783 [GRMZM2G093278] or LOC100274497 [GRMZM2G137707].
- Di-Trans,Poly-Cis-Undecaprenyl Phosphate + UDPmurac(Oyl-L-Ala-D-Gamma-Glu-L-Lys-D-Ala-D-Ala) <-> UMP + Murac(Oyl-L-Ala-D-Gamma-Glu-L-Lys-D-Ala-D-Ala)-Diphospho-Undecaprenol in the  Mesophyll cytosol. UDPMurAc(oyl-L-Ala-D-gamma-Glu-L-Lys-D-Ala-D-Ala) undecaprenyl-phosphate phospho-N-acetylmuramoyl-pentapeptide-transferase, encoded by LOC100281216 [GRMZM5G827205] or LOC100272783 [GRMZM2G093278] or LOC100281216 [GRMZM5G827205] or LOC100274497 [GRMZM2G137707] or LOC100272783 [GRMZM2G093278] or LOC100274497 [GRMZM2G137707].
- UDP-N-Acetyl-Alpha-D-Glucosamine + Murac(Oyl-L-Ala-D-Gamma-Glu-L-Lys-D-Ala-D-Ala)-Diphospho-Undecaprenol <-> UDP + Undecaprenyl-Diphospho-N-Acetylmuramoyl-(N-Acetylglucosamine)-L-Alanyl-Gamma-D-Glutamyl-L-Lysyl-D-Alanyl-D-Alanine in the  Bundle sheath mitochondria. UDP-N-acetyl-D-glucosamine N-acetyl-alpha-D-muramyl(oyl-L-Ala-gamma-D-Glu-L-Lys-D-Ala-D-Ala)-diphosphoundecaprenol 4-beta-N-acetylglucosaminlytransferase, encoded by LOC100283509 [GRMZM2G174675].
- UDP-N-Acetyl-Alpha-D-Glucosamine + Murac(Oyl-L-Ala-D-Gamma-Glu-L-Lys-D-Ala-D-Ala)-Diphospho-Undecaprenol <-> UDP + Undecaprenyl-Diphospho-N-Acetylmuramoyl-(N-Acetylglucosamine)-L-Alanyl-Gamma-D-Glutamyl-L-Lysyl-D-Alanyl-D-Alanine in the  Bundle sheath plastid. UDP-N-acetyl-D-glucosamine N-acetyl-alpha-D-muramyl(oyl-L-Ala-gamma-D-Glu-L-Lys-D-Ala-D-Ala)-diphosphoundecaprenol 4-beta-N-acetylglucosaminlytransferase, encoded by LOC100283509 [GRMZM2G174675].
- UDP-N-Acetyl-Alpha-D-Glucosamine + Murac(Oyl-L-Ala-D-Gamma-Glu-L-Lys-D-Ala-D-Ala)-Diphospho-Undecaprenol <-> UDP + Undecaprenyl-Diphospho-N-Acetylmuramoyl-(N-Acetylglucosamine)-L-Alanyl-Gamma-D-Glutamyl-L-Lysyl-D-Alanyl-D-Alanine in the  Bundle Sheath Peroxisome. UDP-N-acetyl-D-glucosamine N-acetyl-alpha-D-muramyl(oyl-L-Ala-gamma-D-Glu-L-Lys-D-Ala-D-Ala)-diphosphoundecaprenol 4-beta-N-acetylglucosaminlytransferase, encoded by LOC100283509 [GRMZM2G174675].
- UDP-N-Acetyl-Alpha-D-Glucosamine + Murac(Oyl-L-Ala-D-Gamma-Glu-L-Lys-D-Ala-D-Ala)-Diphospho-Undecaprenol <-> UDP + Undecaprenyl-Diphospho-N-Acetylmuramoyl-(N-Acetylglucosamine)-L-Alanyl-Gamma-D-Glutamyl-L-Lysyl-D-Alanyl-D-Alanine in the  Mesophyll mitochondria. UDP-N-acetyl-D-glucosamine N-acetyl-alpha-D-muramyl(oyl-L-Ala-gamma-D-Glu-L-Lys-D-Ala-D-Ala)-diphosphoundecaprenol 4-beta-N-acetylglucosaminlytransferase, encoded by LOC100283509 [GRMZM2G174675].
- UDP-N-Acetyl-Alpha-D-Glucosamine + Murac(Oyl-L-Ala-D-Gamma-Glu-L-Lys-D-Ala-D-Ala)-Diphospho-Undecaprenol <-> UDP + Undecaprenyl-Diphospho-N-Acetylmuramoyl-(N-Acetylglucosamine)-L-Alanyl-Gamma-D-Glutamyl-L-Lysyl-D-Alanyl-D-Alanine in the  Mesophyll plastid. UDP-N-acetyl-D-glucosamine N-acetyl-alpha-D-muramyl(oyl-L-Ala-gamma-D-Glu-L-Lys-D-Ala-D-Ala)-diphosphoundecaprenol 4-beta-N-acetylglucosaminlytransferase, encoded by LOC100283509 [GRMZM2G174675].

Genes: LOC542400, GRMZM2G386046, LOC542520, LOC100281216, LOC100272783, LOC100274497, LOC100283509

Subsystem: Peptidoglycan biosynthesis